Mycobacterium_tuberculosis_H37Rv_SEED_model (yw595/SEED): Propanoate metabolism
Organism: Mycobacterium tuberculosis H37Rv
9 reactions and 7 genes.
The model file names no subsystems; reactions are grouped by the subsystem or pathway that their identifiers have in BiGG, VMH, KEGG or MetaCyc, so a group may be only a fragment of its pathway.

- Methylisocitrate <=> H2O + cis-2-Methylaconitate in the cytosol. (2S,3R)-3-Hydroxybutane-1,2,3-tricarboxylate hydro-lyase (EC 4.2.1.99), encoded by peg.1477.
- 2-Methylcitrate <=> H2O + cis-2-Methylaconitate in the cytosol. 2-Hydroxybutane-1,2,3-tricarboxylate hydro-lyase (EC 4.2.1.79), encoded by peg.1132.
- PPi + Propionyladenylate => ATP + H+ + Propionate in the cytosol. Propanoate:CoA ligase (AMP-forming) (EC 6.2.1.1), encoded by peg.3670.
- ATP + CoA + Propionate <=> ADP + Phosphate + Propionyl-CoA in the cytosol. Propanoate:CoA ligase (ADP-forming) (EC 6.2.1.13), encoded by peg.3670.
- H2O + Oxaloacetate + Propionyl-CoA => CoA + H+ + 2-Methylcitrate in the cytosol. 2-Methylcitrate oxaloacetate-lyase (EC 4.1.3.31), encoded by peg.1133.
- Phosphate + H+ + Propionyl-CoA <=> CoA + Propionyl phosphate in the cytosol. acetyl-CoA:phosphate acetyltransferase (EC 2.3.1.8), encoded by peg.408.
- ATP + H+ + Propionate <=> ADP + Propionyl phosphate in the cytosol. ATP:acetate phosphotransferase (EC 2.7.2.1), encoded by peg.409.
- CoA + Propionyladenylate => AMP + Propionyl-CoA in the cytosol. Propinol adenylate:CoA ligase (AMP-forming) (EC 6.2.1.1), encoded by peg.3670.
- Methylisocitrate <=> Pyruvate + Succinate in the cytosol. (2S,3R)-3-Hydroxybutane-1,2,3-tricarboxylate pyruvate-lyase (EC 4.1.3.30), encoded by peg.467.

Genes: peg.3670, peg.1477, peg.1132, peg.409, peg.1133, peg.408, peg.467